A KEGG organism pathway
Organism: Klebsiella pneumoniae subsp. pneumoniae KPNIH10 (Prokaryotes > Bacteria > Enterobacteria > Klebsiella)
Projected from a reference pathway through KEGG orthologs, so not all of it need apply to this organism.

[Reaction sequence 1]
1. ADP => dADP. dADP + Thioredoxin disulfide + H2O <=> Thioredoxin + ADP (R02017, EC 1.17.4.1). Catalysed by ribonucleoside-diphosphate reductase alpha chain: KPNIH10_18100, KPNIH10_20325; ribonucleoside-diphosphate reductase beta chain: KPNIH10_18105, KPNIH10_20330.
2. dADP <=> dATP. ATP + dADP <=> ADP + dATP (R01137, EC 2.7.4.6). Catalysed by nucleoside-diphosphate kinase: KPNIH10_19405.
3. New starting compound: GDP => dGDP. dGDP + Thioredoxin disulfide + H2O <=> GDP + Thioredoxin (R02019, EC 1.17.4.1). Catalysed by ribonucleoside-diphosphate reductase alpha chain: KPNIH10_18100, KPNIH10_20325; ribonucleoside-diphosphate reductase beta chain: KPNIH10_18105, KPNIH10_20330.
4. dGDP <=> dGTP. ATP + dGDP <=> ADP + dGTP (R01857, EC 2.7.4.6). Catalysed by nucleoside-diphosphate kinase: KPNIH10_19405.
5. New starting compound: CDP => dCDP. dCDP + Thioredoxin disulfide + H2O <=> Thioredoxin + CDP (R02024, EC 1.17.4.1). Catalysed by ribonucleoside-diphosphate reductase alpha chain: KPNIH10_18100, KPNIH10_20325; ribonucleoside-diphosphate reductase beta chain: KPNIH10_18105, KPNIH10_20330.
6. dCDP <=> dCTP. ATP + dCDP <=> ADP + dCTP (R02326, EC 2.7.4.6). Catalysed by nucleoside-diphosphate kinase: KPNIH10_19405.
7. New starting compound: UDP <=> dUDP. dUDP + Thioredoxin disulfide + H2O <=> Thioredoxin + UDP (R02018, EC 1.17.4.1). Catalysed by ribonucleoside-diphosphate reductase alpha chain: KPNIH10_18100, KPNIH10_20325; ribonucleoside-diphosphate reductase beta chain: KPNIH10_18105, KPNIH10_20330.
8. dUDP <=> dUTP. ATP + dUDP <=> ADP + dUTP (R02331, EC 2.7.4.6). Catalysed by nucleoside-diphosphate kinase: KPNIH10_19405.

[Reaction sequence 2]
1. UDP <=> dUDP. Reaction R02018 (KPNIH10_18100, KPNIH10_20325, KPNIH10_18105, KPNIH10_20330), as in step 7 of reaction sequence 1.
2. dUDP <=> dUTP. Reaction R02331 (KPNIH10_19405), as in step 8 of reaction sequence 1.
3. dUTP => dUMP. dUTP + H2O <=> dUMP + Diphosphate (R02100, EC 3.6.1.23). Catalysed by dUTP diphosphatase: KPNIH10_25590.
4. dUMP => dTMP. dUMP + 5,10-Methylenetetrahydrofolate <=> Dihydrofolate + dTMP (R02101, EC 2.1.1.45). Catalysed by thymidylate synthase: KPNIH10_21420.
5. dTMP => dTDP. ATP + dTMP <=> ADP + dTDP (R02094, EC 2.7.4.9). Catalysed by dTMP kinase: KPNIH10_09865.
6. dTDP <=> dTTP. ATP + dTDP <=> ADP + dTTP (R02093, EC 2.7.4.6). Catalysed by nucleoside-diphosphate kinase: KPNIH10_19405.

[Reaction sequence 3]
1. IMP => Xanthosine 5'-phosphate. IMP + NAD+ + H2O <=> Xanthosine 5'-phosphate + NADH + H+ (R01130, EC 1.1.1.205). Catalysed by IMP dehydrogenase: KPNIH10_19350.
2. Xanthosine 5'-phosphate => GMP. ATP + Xanthosine 5'-phosphate + Ammonia <=> AMP + Diphosphate + GMP (R01230, EC 6.3.5.2). Catalysed by GMP synthase (glutamine-hydrolysing): KPNIH10_13580, KPNIH10_13770, guaA (KPNIH10_19345). Alternatively: ATP + Xanthosine 5'-phosphate + L-Glutamine + H2O <=> AMP + Diphosphate + GMP + L-Glutamate (R01231, EC 6.3.5.2). Catalysed by GMP synthase (glutamine-hydrolysing): KPNIH10_13580, KPNIH10_13770, guaA.
3. GMP <=> GDP. ATP + GMP <=> ADP + GDP (R00332, EC 2.7.4.8). Catalysed by guanylate kinase: gmk (KPNIH10_25665).
4. GDP <=> GTP. ATP + GDP <=> ADP + GTP (R00330, EC 2.7.4.6). Catalysed by nucleoside-diphosphate kinase: KPNIH10_19405.

[Reaction sequence 4]
1. UMP <=> UDP. ATP + UMP <=> ADP + UDP (R00158, EC 2.7.4.22). Catalysed by uridylate kinase: KPNIH10_04570.
2. UDP <=> UTP. ATP + UDP <=> ADP + UTP (R00156, EC 2.7.4.6). Catalysed by nucleoside-diphosphate kinase: KPNIH10_19405.
3. UTP => CTP. ATP + UTP + Ammonia <=> ADP + Orthophosphate + CTP (R00571, EC 6.3.4.2). Catalysed by CTP synthase: pyrG (KPNIH10_20915). Alternatively: ATP + UTP + L-Glutamine + H2O <=> ADP + Orthophosphate + CTP + L-Glutamate (R00573, EC 6.3.4.2). Catalysed by CTP synthase: pyrG.
4. CTP <=> CDP. ATP + CDP <=> ADP + CTP (R00570, EC 2.7.4.6). Catalysed by nucleoside-diphosphate kinase: KPNIH10_19405.

[Reaction sequence 5]
1. IMP => N6-(1,2-Dicarboxyethyl)-AMP. GTP + IMP + L-Aspartate <=> GDP + Orthophosphate + N6-(1,2-Dicarboxyethyl)-AMP (R01135, EC 6.3.4.4). Catalysed by adenylosuccinate synthase: KPNIH10_02185.
2. N6-(1,2-Dicarboxyethyl)-AMP => AMP. N6-(1,2-Dicarboxyethyl)-AMP <=> Fumarate + AMP (R01083, EC 4.3.2.2). Catalysed by adenylosuccinate lyase: KPNIH10_10040.
3. AMP <=> ADP. ATP + AMP <=> 2 ADP (R00127, EC 2.7.4.3). Catalysed by adenylate kinase: adk (KPNIH10_06005).
4. ADP <=> ATP. ATP + NDP <=> ADP + Nucleoside triphosphate (R00331, EC 2.7.4.6). Catalysed by nucleoside-diphosphate kinase: KPNIH10_19405.

[Reaction sequence 6 (genes listed for only part of it)]
1. AMP => IMP. Reaction R00181. No gene is listed for this step.
2. IMP => Inosine. IMP + H2O <=> Inosine + Orthophosphate (R01126, EC 3.1.3.5, 3.1.3.-). Catalysed by 5'-nucleotidase: KPNIH10_07660; 5'/3'-nucleotidase: surE (KPNIH10_20825); 5'-nucleotidase / UDP-sugar diphosphatase: ushA (KPNIH10_06035); GMP/IMP 5'-nucleotidase: KPNIH10_24500.
3. From the substrate of step 1: AMP => Adenosine. AMP + H2O <=> Adenosine + Orthophosphate (R00183, EC 3.1.3.5). Catalysed by 5'-nucleotidase: KPNIH10_07660; 5'/3'-nucleotidase: surE; 5'-nucleotidase / UDP-sugar diphosphatase: ushA.
4. Adenosine => Inosine. Adenosine + H2O <=> Inosine + Ammonia (R01560, EC 3.5.4.4). Catalysed by adenosine deaminase: KPNIH10_14510; purine-nucleoside/S-methyl-5'-thioadenosine phosphorylase / adenosine deaminase: KPNIH10_15290, KPNIH10_19745.
5. Inosine <=> Hypoxanthine. Inosine + Orthophosphate <=> Hypoxanthine + alpha-D-Ribose 1-phosphate (R01863, EC 2.4.2.1). Catalysed by purine-nucleoside phosphorylase: deoD (KPNIH10_03535); purine-nucleoside/S-methyl-5'-thioadenosine phosphorylase / adenosine deaminase: KPNIH10_15290, KPNIH10_19745; purine/pyrimidine-nucleoside phosphorylase: KPNIH10_05380.
6. Hypoxanthine => Xanthine. Reaction R01768 or R01769. No gene is listed for this step.
7. Xanthine => Urate. Reaction R02103 or R02107. No gene is listed for this step.

[Reaction sequence 7 (genes listed for only part of it)]
1. GMP => Guanosine. GMP + H2O <=> Guanosine + Orthophosphate (R01227, EC 3.1.3.5, 3.1.3.-). Catalysed by 5'-nucleotidase: KPNIH10_07660; 5'/3'-nucleotidase: surE; 5'-nucleotidase / UDP-sugar diphosphatase: ushA; GMP/IMP 5'-nucleotidase: KPNIH10_24500.
2. Guanosine <=> Guanine. Guanosine + Orthophosphate <=> Guanine + alpha-D-Ribose 1-phosphate (R02147, EC 2.4.2.1). Catalysed by purine-nucleoside phosphorylase: deoD; purine-nucleoside/S-methyl-5'-thioadenosine phosphorylase / adenosine deaminase: KPNIH10_15290, KPNIH10_19745; purine/pyrimidine-nucleoside phosphorylase: KPNIH10_05380.
3. Guanine => Xanthine. Guanine + H2O <=> Xanthine + Ammonia (R01676, EC 3.5.4.3). Catalysed by guanine deaminase: KPNIH10_13645, KPNIH10_18550.
4. Xanthine => Urate. Reaction R02103 or R02107. No gene is listed for this step.

[Further reactions]
* AMP => Adenine. AMP + H2O <=> Adenine + D-Ribose 5-phosphate (R00182, EC 3.2.2.4). Catalysed by AMP nucleosidase: KPNIH10_17010; pyrimidine/purine-5'-nucleotide nucleosidase: KPNIH10_20985.
* Adenine <=> AMP. AMP + Diphosphate <=> Adenine + 5-Phospho-alpha-D-ribose 1-diphosphate (R00190, EC 2.4.2.7). Catalysed by adenine phosphoribosyltransferase: KPNIH10_05980.
* Adenine => Hypoxanthine. Adenine + H2O <=> Hypoxanthine + Ammonia (R01244, EC 3.5.4.2). Catalysed by adenine deaminase: KPNIH10_17655.
* Hypoxanthine => IMP. IMP + Diphosphate <=> Hypoxanthine + 5-Phospho-alpha-D-ribose 1-diphosphate (R01132, EC 2.4.2.8). Catalysed by hypoxanthine phosphoribosyltransferase: KPNIH10_04305.
* GMP => IMP. IMP + Ammonia + NADP+ <=> GMP + NADPH + H+ (R01134, EC 1.7.1.7). Catalysed by GMP reductase: KPNIH10_04160.
* dGTP => Deoxyguanosine. dGTP + H2O <=> Deoxyguanosine + Triphosphate (R01856, EC 3.1.5.1). Catalysed by dGTPase: dgt (KPNIH10_04525).
* dGMP => Deoxyguanosine. dGMP + H2O <=> Deoxyguanosine + Orthophosphate (R01968, EC 3.1.3.5, 3.1.3.89). Catalysed by 5'-nucleotidase: KPNIH10_07660; 5'/3'-nucleotidase: surE; 5'-deoxynucleotidase: KPNIH10_18295; 5'-nucleotidase / UDP-sugar diphosphatase: ushA.
* Deoxyguanosine <=> Guanine. Deoxyguanosine + Orthophosphate <=> Guanine + 2-Deoxy-D-ribose 1-phosphate (R01969, EC 2.4.2.1). Catalysed by purine-nucleoside phosphorylase: deoD.
* Guanine => GMP. GMP + Diphosphate <=> Guanine + 5-Phospho-alpha-D-ribose 1-diphosphate (R01229, EC 2.4.2.22, 2.4.2.8). Catalysed by hypoxanthine phosphoribosyltransferase: KPNIH10_04305; xanthine phosphoribosyltransferase: KPNIH10_04905.
* dGMP <=> dGDP. ATP + dGMP <=> ADP + dGDP (R02090, EC 2.7.4.8). Catalysed by guanylate kinase: gmk.
* CMP => Cytosine. CMP + H2O <=> Cytosine + D-Ribose 5-phosphate (R00510, EC 3.2.2.10). Catalysed by pyrimidine/purine-5'-nucleotide nucleosidase: KPNIH10_20985.
* Cytosine => Uracil. Cytosine + H2O <=> Uracil + Ammonia (R00974, EC 3.5.4.1). Catalysed by cytosine/creatinine deaminase: KPNIH10_07325, KPNIH10_14910, KPNIH10_24405.
* Uracil => UMP. UMP + Diphosphate <=> Uracil + 5-Phospho-alpha-D-ribose 1-diphosphate (R00966, EC 2.4.2.9). Catalysed by uracil phosphoribosyltransferase: upp (KPNIH10_18995).
* UMP => Uridine. UMP + H2O <=> Uridine + Orthophosphate (R00963, EC 3.1.3.5, 3.1.3.-). Catalysed by 5'-nucleotidase: KPNIH10_07660; 5'/3'-nucleotidase: surE; pyrimidine 5'-nucleotidase: KPNIH10_03485; 5'-nucleotidase / UDP-sugar diphosphatase: ushA.
* Uridine => UMP. ATP + Uridine <=> ADP + UMP (R00964, EC 2.7.1.48). Catalysed by uridine kinase: KPNIH10_17480.
* UMP => Uracil. UMP + H2O <=> Uracil + D-Ribose 5-phosphate (R12955, EC 3.2.2.10). Catalysed by pyrimidine/purine-5'-nucleotide nucleosidase: KPNIH10_20985.
* Uridine => UMP. GTP + Uridine <=> GDP + UMP (R00968, EC 2.7.1.48). Catalysed by uridine kinase: KPNIH10_17480.
* Uridine => Uracil. Uridine + H2O <=> Uracil + D-Ribose (R01080, EC 3.2.2.3, 3.2.2.8). Catalysed by pyrimidine-specific ribonucleoside hydrolase: rihA (KPNIH10_14250); non-specific riboncleoside hydrolase: KPNIH10_03735.
* Uridine <=> Uracil. Uridine + Orthophosphate <=> Uracil + alpha-D-Ribose 1-phosphate (R01876, EC 2.4.2.2, 2.4.2.3). Catalysed by uridine phosphorylase: KPNIH10_00920; purine/pyrimidine-nucleoside phosphorylase: KPNIH10_05380.
* CMP => Cytidine. CMP + H2O <=> Cytidine + Orthophosphate (R00511, EC 3.1.3.5, 3.1.3.-). Catalysed by 5'-nucleotidase: KPNIH10_07660; 5'/3'-nucleotidase: surE; pyrimidine 5'-nucleotidase: KPNIH10_03485; 5'-nucleotidase / UDP-sugar diphosphatase: ushA.
* Cytidine => CMP. ATP + Cytidine <=> ADP + CMP (R00513, EC 2.7.1.48). Catalysed by uridine kinase: KPNIH10_17480.
* CMP <=> CDP. ATP + CMP <=> ADP + CDP (R00512, EC 2.7.4.25). Catalysed by CMP/dCMP kinase: cmk (KPNIH10_09120).
* Cytidine => CMP. GTP + Cytidine <=> GDP + CMP (R00517, EC 2.7.1.48). Catalysed by uridine kinase: KPNIH10_17480.
* Cytidine => Uridine. Cytidine + H2O <=> Uridine + Ammonia (R01878, EC 3.5.4.5). Catalysed by cytidine deaminase: KPNIH10_17800.
* Cytidine => Cytosine. Cytidine + H2O <=> Cytosine + D-Ribose (R02137, EC 3.2.2.8). Catalysed by pyrimidine-specific ribonucleoside hydrolase: rihA; non-specific riboncleoside hydrolase: KPNIH10_03735.
* Cytidine <=> Cytosine. Cytidine + Orthophosphate <=> Cytosine + alpha-D-Ribose 1-phosphate (R02296, EC 2.4.2.2). Catalysed by purine/pyrimidine-nucleoside phosphorylase: KPNIH10_05380.
* dCTP => dCMP. dCTP + H2O <=> dCMP + Diphosphate (R01668, EC 3.6.1.65). Catalysed by (d)CTP diphosphatase: KPNIH10_10455.
* dUMP => dUDP. ATP + dUMP <=> ADP + dUDP (R02098, EC 2.7.4.9). Catalysed by dTMP kinase: KPNIH10_09865.
* dUMP => Deoxyuridine. dUMP + H2O <=> Deoxyuridine + Orthophosphate (R02102, EC 3.1.3.5, 3.1.3.89, 3.1.3.-). Catalysed by 5'-nucleotidase: KPNIH10_07660; 5'/3'-nucleotidase: surE; 5'-deoxynucleotidase: KPNIH10_18295; pyrimidine 5'-nucleotidase: KPNIH10_03485; 5'-nucleotidase / UDP-sugar diphosphatase: ushA.
* Deoxyuridine => dUMP. ATP + Deoxyuridine <=> ADP + dUMP (R02099, EC 2.7.1.21). Catalysed by thymidine kinase: KPNIH10_15735.
* dCMP => Deoxycytidine. dCMP + H2O <=> Deoxycytidine + Orthophosphate (R01664, EC 3.1.3.5, 3.1.3.89, 3.1.3.-). Catalysed by 5'-nucleotidase: KPNIH10_07660; 5'/3'-nucleotidase: surE; 5'-deoxynucleotidase: KPNIH10_18295; pyrimidine 5'-nucleotidase: KPNIH10_03485; 5'-nucleotidase / UDP-sugar diphosphatase: ushA.
* dCMP <=> dCDP. ATP + dCMP <=> ADP + dCDP (R01665, EC 2.7.4.25). Catalysed by CMP/dCMP kinase: cmk.
* Deoxycytidine => Deoxyuridine. Deoxycytidine + H2O <=> Deoxyuridine + Ammonia (R02485, EC 3.5.4.5). Catalysed by cytidine deaminase: KPNIH10_17800.
* dCTP => dUTP. dCTP + H2O <=> dUTP + Ammonia (R02325, EC 3.5.4.13). Catalysed by dCTP deaminase: KPNIH10_17475.
* dTMP => Thymidine. dTMP + H2O <=> Thymidine + Orthophosphate (R01569, EC 3.1.3.5, 3.1.3.89, 3.1.3.-). Catalysed by 5'-nucleotidase: KPNIH10_07660; 5'/3'-nucleotidase: surE; 5'-deoxynucleotidase: KPNIH10_18295; pyrimidine 5'-nucleotidase: KPNIH10_03485; 5'-nucleotidase / UDP-sugar diphosphatase: ushA.
* Thymidine => dTMP. ATP + Thymidine <=> ADP + dTMP (R01567, EC 2.7.1.21). Catalysed by thymidine kinase: KPNIH10_15735.
* dTMP => Thymine. dTMP + H2O <=> Thymine + 2-Deoxy-D-ribose 1-phosphate (R12956, EC 3.2.2.10). Catalysed by pyrimidine/purine-5'-nucleotide nucleosidase: KPNIH10_20985.
* Thymidine <=> Thymine. Thymidine + Orthophosphate <=> Thymine + 2-Deoxy-D-ribose 1-phosphate (R01570, EC 2.4.2.2, 2.4.2.4). Catalysed by thymidine phosphorylase: KPNIH10_03525; purine/pyrimidine-nucleoside phosphorylase: KPNIH10_05380.
* dTTP => dTMP. dTTP + H2O <=> dTMP + Diphosphate (R11323, EC 3.6.1.9, 3.6.1.-). Catalysed by nucleoside triphosphate diphosphatase: mazG (KPNIH10_20920); nucleoside triphosphate pyrophosphatase: KPNIH10_23820.
* Inosine <=> IMP. ATP + Inosine <=> ADP + IMP (R01131, EC 2.7.1.73). Catalysed by inosine kinase: KPNIH10_06015.
* Adenosine <=> Adenine. Adenosine + Orthophosphate <=> Adenine + alpha-D-Ribose 1-phosphate (R01561, EC 2.4.2.1). Catalysed by purine-nucleoside phosphorylase: deoD; purine-nucleoside/S-methyl-5'-thioadenosine phosphorylase / adenosine deaminase: KPNIH10_15290, KPNIH10_19745; purine/pyrimidine-nucleoside phosphorylase: KPNIH10_05380.
* Xanthine => Xanthosine 5'-phosphate. Xanthosine 5'-phosphate + Diphosphate <=> Xanthine + 5-Phospho-alpha-D-ribose 1-diphosphate (R02142, EC 2.4.2.22, 2.4.2.8). Catalysed by hypoxanthine phosphoribosyltransferase: KPNIH10_04305; xanthine phosphoribosyltransferase: KPNIH10_04905.
* Xanthosine 5'-phosphate => Xanthosine. Xanthosine 5'-phosphate + H2O <=> Xanthosine + Orthophosphate (R02719, EC 3.1.3.5). Catalysed by 5'-nucleotidase: KPNIH10_07660; 5'/3'-nucleotidase: surE; 5'-nucleotidase / UDP-sugar diphosphatase: ushA.
* Xanthosine <=> Xanthine. Xanthosine + Orthophosphate <=> Xanthine + alpha-D-Ribose 1-phosphate (R02297, EC 2.4.2.1). Catalysed by purine-nucleoside phosphorylase: deoD; purine/pyrimidine-nucleoside phosphorylase: KPNIH10_05380.
* ATP => AMP. ATP + H2O <=> AMP + Diphosphate (R00087, EC 3.6.1.9). Catalysed by nucleoside triphosphate diphosphatase: mazG.
* ATP => dATP. ATP + Formate <=> dATP + CO2 + H2O (R11634, EC 1.1.98.6). Catalysed by ribonucleoside-triphosphate reductase (formate): KPNIH10_02525.
* GTP => GMP. GTP + H2O <=> GMP + Diphosphate (R00426, EC 3.6.1.9). Catalysed by nucleoside triphosphate diphosphatase: mazG.
* GTP => dGTP. GTP + Formate <=> dGTP + CO2 + H2O (R11633, EC 1.1.98.6). Catalysed by ribonucleoside-triphosphate reductase (formate): KPNIH10_02525.
* UTP => UMP. UTP + H2O <=> UMP + Diphosphate (R00662, EC 3.6.1.9, 3.6.1.-). Catalysed by nucleoside triphosphate diphosphatase: mazG; nucleoside triphosphate pyrophosphatase: KPNIH10_23820; UTP pyrophosphatase: KPNIH10_23140.
* UTP => dUTP. UTP + Formate <=> dUTP + CO2 + H2O (R11635, EC 1.1.98.6). Catalysed by ribonucleoside-triphosphate reductase (formate): KPNIH10_02525.
* CTP => CMP. CTP + H2O <=> CMP + Diphosphate (R00515, EC 3.6.1.65, 3.6.1.9, 3.6.1.-). Catalysed by nucleoside triphosphate diphosphatase: mazG; nucleoside triphosphate pyrophosphatase: KPNIH10_23820; (d)CTP diphosphatase: KPNIH10_10455.
* CTP => dCTP. CTP + Formate <=> dCTP + CO2 + H2O (R11636, EC 1.1.98.6). Catalysed by ribonucleoside-triphosphate reductase (formate): KPNIH10_02525.
* Guanosine <=> GMP. ATP + Guanosine <=> ADP + GMP (R01228, EC 2.7.1.73). Catalysed by inosine kinase: KPNIH10_06015.
* XTP => Xanthosine 5'-phosphate. XTP + H2O <=> Xanthosine 5'-phosphate + Diphosphate (R02720, EC 3.6.1.66). Catalysed by XTP/dITP diphosphohydrolase: KPNIH10_22200.
* dIDP <=> dITP. ATP + dIDP <=> ADP + dITP (R03530, EC 2.7.4.6). Catalysed by nucleoside-diphosphate kinase: KPNIH10_19405.
* dITP => 2'-Deoxyinosine 5'-phosphate. dITP + H2O <=> 2'-Deoxyinosine 5'-phosphate + Diphosphate (R03531, EC 3.6.1.66). Catalysed by XTP/dITP diphosphohydrolase: KPNIH10_22200.
* 2'-Deoxyinosine 5'-phosphate => Deoxyinosine. 2'-Deoxyinosine 5'-phosphate + H2O <=> Deoxyinosine + Orthophosphate (R12958, EC 3.1.3.5, 3.1.3.89). Catalysed by 5'-nucleotidase: KPNIH10_07660; 5'/3'-nucleotidase: surE; 5'-deoxynucleotidase: KPNIH10_18295; 5'-nucleotidase / UDP-sugar diphosphatase: ushA.
* Deoxyinosine <=> Hypoxanthine. Deoxyinosine + Orthophosphate <=> Hypoxanthine + 2-Deoxy-D-ribose 1-phosphate (R02748, EC 2.4.2.1). Catalysed by purine-nucleoside phosphorylase: deoD.
* XTP => XDP. XTP + H2O <=> XDP + Orthophosphate (R12589, EC 3.6.1.73). Catalysed by inosine/xanthosine triphosphatase: yjjX (KPNIH10_03580).
* ITP => IDP. ITP + H2O <=> IDP + Orthophosphate (R00719, EC 3.6.1.73). Catalysed by inosine/xanthosine triphosphatase: yjjX.
* IDP <=> ITP. ATP + IDP <=> ADP + ITP (R00722, EC 2.7.4.6). Catalysed by nucleoside-diphosphate kinase: KPNIH10_19405.
* dAMP <=> dADP. ATP + dAMP <=> ADP + dADP (R01547, EC 2.7.4.3). Catalysed by adenylate kinase: adk.
* dAMP => Deoxyadenosine. dAMP + H2O <=> Deoxyadenosine + Orthophosphate (R02088, EC 3.1.3.5, 3.1.3.89). Catalysed by 5'-nucleotidase: KPNIH10_07660; 5'/3'-nucleotidase: surE; 5'-deoxynucleotidase: KPNIH10_18295; 5'-nucleotidase / UDP-sugar diphosphatase: ushA.
* Deoxyadenosine => Deoxyinosine. Deoxyadenosine + H2O <=> Deoxyinosine + Ammonia (R02556, EC 3.5.4.4). Catalysed by adenosine deaminase: KPNIH10_14510.
* Deoxyadenosine <=> Adenine. Deoxyadenosine + Orthophosphate <=> Adenine + 2-Deoxy-D-ribose 1-phosphate (R02557, EC 2.4.2.1). Catalysed by purine-nucleoside phosphorylase: deoD.

This pathway is Nucleotide metabolism - Klebsiella pneumoniae subsp. pneumoniae KPNIH10.
KEGG pathway kpc01232
Class: Pathway map

[Modules complete in this genome]
* Adenine ribonucleotide biosynthesis, IMP => ADP,ATP (M00049)
* Guanine ribonucleotide biosynthesis, IMP => GDP,GTP (M00050)
* Pyrimidine ribonucleotide biosynthesis, UMP => UDP/UTP,CDP/CTP (M00052)
* Deoxyribonucleotide biosynthesis, ADP/GDP/CDP/UDP => dATP/dGTP/dCTP/dUTP (M00053)
* Pyrimidine deoxyribonucleotide biosynthesis, UDP => dTTP (M00938)
